A KEGG organism pathway
Organism: Curtobacterium sp. 458 (Prokaryotes > Bacteria > Actinomycetota > Curtobacterium)
Genes are placed on KEGG's reference pathway by orthology. The organism may not use every step.
Only part of this genome's gene assignments is listed here.

## Reactions
- Propanoyl-CoA <=> Propenoyl-CoA. Propanoyl-CoA + Oxygen <=> Propenoyl-CoA + Hydrogen peroxide (R12356, EC 1.3.3.6). Catalysed by acyl-CoA oxidase: QPJ90_14140.
- beta-Alanine <=> 3-Oxopropanoate. beta-Alanine + 2-Oxoglutarate <=> 3-Oxopropanoate + L-Glutamate (R00908, EC 2.6.1.19). Catalysed by 4-aminobutyrate aminotransferase / (S)-3-amino-2-methylpropionate transaminase / 5-aminovalerate transaminase: gabT (QPJ90_04880).

This pathway is beta-Alanine metabolism - Curtobacterium sp. 458.
KEGG pathway curb00410
Class: Metabolism > Metabolism of other amino acids
